# Base excision repair - Bifidobacterium adolescentis 22L
KEGG pathway badl03410
Organism: Bifidobacterium adolescentis 22L (Prokaryotes > Bacteria > Actinomycetota > Bifidobacterium)
Genes are placed on KEGG's reference pathway by orthology. The organism may not use every step.
Class: Genetic Information Processing > Replication and repair

Genes:
  BADO_1567: endonuclease III [K10773; EC 3.2.2.-, 4.2.99.18]
  BADO_0576: uracil-DNA glycosylase [K03648; EC 3.2.2.27]
  BADO_1405: A/G-specific adenine glycosylase [K03575; EC 3.2.2.31]
  BADO_1108: exodeoxyribonuclease [K01142; EC 3.1.11.2]
  BADO_0724: DNA polymerase I [K02335; EC 2.7.7.7]
  BADO_1008: NAD-dependent DNA ligase [K01972; EC 6.5.1.2]
